A KEGG organism pathway
Organism: Arthrobacter sp. QXT-31 (Prokaryotes > Bacteria > Actinomycetota > Arthrobacter)
The steps and any description are KEGG's general ones. This genome's genes are matched to them by orthology.

## Reactions
  OPC8-CoA => trans-2-Enoyl-OPC8-CoA. OPC8-CoA + FAD <=> trans-2-Enoyl-OPC8-CoA + FADH2 (R07888, EC 1.3.3.6). Catalysed by acyl-CoA oxidase: BWQ92_21240.
  OPC6-CoA => trans-2-Enoyl-OPC6-CoA. OPC6-CoA + FAD <=> trans-2-Enoyl-OPC6-CoA + FADH2 (R07892, EC 1.3.3.6). Catalysed by acyl-CoA oxidase: BWQ92_21240.
  OPC4-CoA => trans-2-Enoyl-OPC4-CoA. OPC4-CoA + FAD <=> trans-2-Enoyl-OPC4-CoA + FADH2 (R07896, EC 1.3.3.6). Catalysed by acyl-CoA oxidase: BWQ92_21240.

The pathway described above: alpha-Linolenic acid metabolism - Arthrobacter sp. QXT-31
KEGG pathway arq00592
Class: Metabolism > Lipid metabolism
